# Cardiolipin Biosynthesis CL(16:0/22:6(4Z,7Z,10Z,13Z,16Z,19Z)/22:6(4Z,7Z,10Z,13Z,16Z,19Z)/16:0) (SMP0027480, PW028357)

Organism: Homo sapiens
Category: Metabolic

## Summary
Cardiolipin (CL) is an important component of the inner mitochondrial membrane where it constitutes about 20% of the total lipid composition. It is essential for the optimal function of numerous enzymes that are involved in mitochondrial energy metabolism. (Wikipedia) Cardiolipin biosynthesis occurs mainly in the mitochondria, but there also exists an alternative synthesis route for CDP-diacylglycerol that takes place in the endoplasmic reticulum. This second route may supplement this pathway. All membrane-localized enzymes are coloured dark green in the image. First, dihydroxyacetone phosphate (or glycerone phosphate) from glycolysis is used by the cytosolic enzyme glycerol-3-phosphate dehydrogenase [NAD(+)] to synthesize sn-glycerol 3-phosphate. Second, the mitochondrial outer membrane enzyme glycerol-3-phosphate acyltransferase esterifies an acyl-group to the sn-1 position of sn-glycerol 3-phosphate to form 1-acyl-sn-glycerol 3-phosphate (lysophosphatidic acid or LPA). Third, the enzyme 1-acyl-sn-glycerol-3-phosphate acyltransferase converts LPA into phosphatidic acid (PA or 1,2-diacyl-sn-glycerol 3-phosphate) by esterifying an acyl-group to the sn-2 position of the glycerol backbone. PA is then transferred to the inner mitochondrial membrane to continue cardiolipin synthesis. Fourth, magnesium-dependent phosphatidate cytidylyltransferase catalyzes the conversion of PA into CDP-diacylglycerol. Fifth, CDP-diacylglycerol--glycerol-3-phosphate 3-phosphatidyltransferase synthesizes phosphatidylglycerophosphate (PGP). Sixth, phosphatidylglycerophosphatase and protein-tyrosine phosphatase dephosphorylates PGP to form phosphatidylglycerol (PG). Last, cardiolipin synthase catalyzes the synthesis of cardiolipin by transferring a phosphatidyl group from a second CDP-diacylglycerol to PG. It requires a divalent metal cation cofactor.

## Reactions
1. NADH + Dihydroxyacetone phosphate + Hydrogen Ion => NAD + Glycerol 3-phosphate; catalysed by Glycerol-3-phosphate dehydrogenase [NAD(+)], cytoplasmic (GPD1)
2. Palmityl-CoA + Glycerol 3-phosphate => Coenzyme A + LPA(16:0/0:0); catalysed by Glycerol-3-phosphate acyltransferase 1, mitochondrial (GPAM)
3. Docosahexaenoyl-CoA + LPA(16:0/0:0) => Coenzyme A + PA(16:0/22:6(4Z,7Z,10Z,13Z,16Z,19Z)); catalysed by 1-acyl-sn-glycerol-3-phosphate acyltransferase epsilon (AGPAT5)
4. Cytidine triphosphate + PA(16:0/22:6(4Z,7Z,10Z,13Z,16Z,19Z)) => CDP-DG(16:0/22:6(4Z,7Z,10Z,13Z,16Z,19Z)) + Pyrophosphate; catalysed by Phosphatidate cytidylyltransferase 2 (CDS2); EC 2.7.7.41
5. CDP-DG(16:0/22:6(4Z,7Z,10Z,13Z,16Z,19Z)) + Glycerol 3-phosphate => Cytidine monophosphate + PGP(16:0/22:6(4Z,7Z,10Z,13Z,16Z,19Z)); catalysed by CDP-diacylglycerol--glycerol-3-phosphate 3-phosphatidyltransferase, mitochondrial (PGS1); EC 2.7.8.5
6. Water + PGP(16:0/22:6(4Z,7Z,10Z,13Z,16Z,19Z)) => PG(16:0/22:6(4Z,7Z,10Z,13Z,16Z,19Z)) + Phosphate; catalysed by Phosphatidylglycerophosphatase and protein-tyrosine phosphatase 1 (PTPMT1)
7. PG(16:0/22:6(4Z,7Z,10Z,13Z,16Z,19Z)) + CDP-DG(22:6(4Z,7Z,10Z,13Z,16Z,19Z)/16:0) => Cytidine monophosphate + CL(16:0/22:6(4Z,7Z,10Z,13Z,16Z,19Z)/22:6(4Z,7Z,10Z,13Z,16Z,19Z)/16:0); catalysed by Cardiolipin synthase (CRLS1)

## Linked pathways
Glycolysis via Dihydroxyacetone phosphate

## Proteins
Phosphatidate cytidylyltransferase 2 (CDS2, O95674); Cardiolipin synthase (CRLS1, Q9UJA2); CDP-diacylglycerol--glycerol-3-phosphate 3-phosphatidyltransferase, mitochondrial (PGS1, Q32NB8); Glycerol-3-phosphate acyltransferase 1, mitochondrial (GPAM, Q9HCL2); Glycerol-3-phosphate dehydrogenase [NAD(+)], cytoplasmic (GPD1, P21695); Phosphatidylglycerophosphatase and protein-tyrosine phosphatase 1 (PTPMT1, Q8WUK0); 1-acyl-sn-glycerol-3-phosphate acyltransferase epsilon (AGPAT5, Q9NUQ2)

## Metabolites
CDP-DG(16:0/22:6(4Z,7Z,10Z,13Z,16Z,19Z)); CDP-DG(22:6(4Z,7Z,10Z,13Z,16Z,19Z)/16:0); CL(16:0/22:6(4Z,7Z,10Z,13Z,16Z,19Z)/22:6(4Z,7Z,10Z,13Z,16Z,19Z)/16:0); Coenzyme A; Cytidine monophosphate; Cytidine triphosphate; Dihydroxyacetone phosphate; Docosahexaenoyl-CoA; Glycerol 3-phosphate; Hydrogen Ion; LPA(16:0/0:0); NAD; NADH; PA(16:0/22:6(4Z,7Z,10Z,13Z,16Z,19Z)); PG(16:0/22:6(4Z,7Z,10Z,13Z,16Z,19Z)); PGP(16:0/22:6(4Z,7Z,10Z,13Z,16Z,19Z)); Palmityl-CoA; Phosphate; Pyrophosphate; Water

## References
PMID 16678169, PMID 21173190, PMID 22409430, PMID 18238778, PMID 16460752, PMID 24549054, PMID 7772607, PMID 14702039, PMID 17974005